Tryptophan metabolism in Homo sapiens
Subsystem of blankName (saracardoso/Metabolic_Models), a genome-scale metabolic model of Homo sapiens. It holds 14 reactions and 19 genes.

reaction | equation | compartment | EC | gene rule | PMID
MAR03164 | crotonyl-CoA + H2O -> (S)-3-hydroxybutyryl-CoA | mitochondria | 4.2.1.17 | HADHA and EHHADH and ECHS1 | 1735445, 8012501, 8188243, 13295248
MAR03166 | (S)-3-hydroxybutyryl-CoA + NAD+ -> acetoacetyl-CoA + H+ + NADH | mitochondria | 1.1.1.35, 1.1.1.211 | HSD17B10 and HADHA and HADH | 10231530, 10329704, 1651711, 1735445, 6773478, 7150615, 8188243, 8687463, 9553139, 8687463, 10231530
MAR03885 | acetoacetyl-CoA + CoA <-> 2 acetyl-CoA | mitochondria | 2.3.1.9 | ACAT1 | 10064897, 10806397, 1121274, 11330060, 15733928, 1679347, 16927236, 17236799, 1735445, 1979337, 3194209, 6131897, 6378901, 7911016, 8241273, 3709573
MAR04250 | 2-amino-3-carboxymuconate semialdehyde -> H+ + H2O + quinolinate | cytosol | - | - | -
MAR08091 | 3-hydroxy-L-kynurenine + H+ -> 3-hydroxykynurenamine + CO2 | cytosol | 4.1.1.28 | DDC | - Closed in the default model.
MAR08092 | 3-hydroxykynurenamine + O2 -> 4,8-dihydroxyquinoline + H+ + H2O2 + NH3 | cytosol | 1.4.3.4 | MAOB or MAOA | - Closed in the default model.
MAR08563 | H2O + indole-3-acetaldehyde + NAD+ -> 2 H+ + indoleacetate + NADH | mitochondria | 1.2.1.4, 1.2.1.5 | ALDH2 or ALDH1B1 or ALDH7A1 | - Closed in the default model.
MAR08564 | AKG + kynurenine -> 4-(2-aminophenyl)-2,4-dioxobutanoate + glutamate | cytosol | 2.6.1.7 | AADAT or KYAT3 or KYAT1 | - Closed in the default model.
MAR08565 | 4-(2-aminophenyl)-2,4-dioxobutanoate -> 4-hydroxy-2-quinolinecarboxylic acid + H2O | cytosol | - | - | - Closed in the default model.
MAR08566 | H+ + melatonin + NADPH + O2 -> 6-hydroxymelatonin + H2O + NADP+ | cytosol | 1.14.14.1 | CYP1B1 or CYP1A1 or CYP1A2 or CYP2C19 | - Closed in the default model.
RE2426C | H2O + melatonin -> 6-hydroxymelatonin + 2 H+ | cytosol | 3.4.21.59 | - | 12044950 Closed in the default model.
RE2439C | 4 H+ + 3 melatonin + 4 O2- -> 3 formyl-N-acetyl-5-methoxykynurenamine + 2 H2O | cytosol | 2.5.1.18 | - | 12044950
RE2601C | H2O + melatonin -> H+ + melatonin radical | cytosol | 3.4.15.1 | - | 12044950 Closed in the default model.
RE2746C | melatonin radical -> cyclic-3-hydroxymelatonin + H+ | cytosol | - | - | 12044950 Closed in the default model.

Genes: HADHA, EHHADH, ECHS1, HSD17B10, HADH, ACAT1, DDC, MAOB, MAOA, ALDH2, ALDH1B1, ALDH7A1, AADAT, KYAT3, KYAT1, CYP1B1, CYP1A1, CYP1A2, CYP2C19